AGORA2 Escherichia coli BCE007 MS 11: Unassigned
Organism: Escherichia coli BCE007 MS 11
5 reactions and 8 genes.

reaction | equation | compartment | EC | gene rule | PMID
Propanoate:CoA ligase (AMP-forming) irreversible | ATP + proton + Propionate -> Propinol adenylate + Diphosphate | cytosol | - | WP_000078209.1 or ECBCE007MS11_RS03605 | -
Propinol Adenylate:Coa Ligase (AMP-Forming) Ec:6.2.1.17 Ec:6.2.1.1 | Propinol adenylate + Coenzyme A <-> AMP + proton + Propanoyl-CoA | cytosol | 6.2.1.17 | WP_000078209.1 or ECBCE007MS11_RS03605 | -
ATP:(R)-Glycerate 3-Phosphotransferase Ec:2.7.1.31 | ATP + D-glycerate -> 3-Phospho-D-glycerate + ADP + proton | cytosol | 2.7.1.31 | (WP_000706355.1 or ECBCE007MS11_RS21660) or (ECBCE007MS11_RS16020 or ECBCE007MS11_RS12195 or WP_000789751.1) | -
Isocitrate:NADP+ Oxidoreductase (Decarboxylating) Ec:1.1.1.42 | Isocitrate + Nicotinamide adenine dinucleotide phosphate <-> oxalatosuccinate(3-) + proton + Nicotinamide adenine dinucleotide phosphate - reduced | cytosol | 1.1.1.42 | ECBCE007MS11_RS17935 | -
Oxalosuccinate:NADP+ Oxidoreductase (Decarboxylating) Ec:1.1.1.42 | oxalatosuccinate(3-) + proton -> 2-Oxoglutarate + Carbon dioxide | cytosol | 1.1.1.42 | ECBCE007MS11_RS17935 | -

Genes: ECBCE007MS11_RS17935, WP_000078209.1, ECBCE007MS11_RS03605, WP_000706355.1, ECBCE007MS11_RS21660, ECBCE007MS11_RS16020, ECBCE007MS11_RS12195, WP_000789751.1